AGORA2 Mycobacterium avium subsp paratuberculosis MAP4: Fatty acid biosynthesis
Organism: Mycobacterium avium subsp paratuberculosis MAP4
3 reactions and 4 genes.
Reactions are grouped by the subsystem they have in other AGORA2 strains.

1. 3-Hydroxy-OPC4-CoA :NAD+ Oxidoreductase
   3-Hydroxy-OPC4-CoA + NAD+ <=> 3-Oxo-OPC4-CoA + H+ + NADH  (cytoplasm)
   Genes: MAP4_RS20330 or WP_010948975.1 or MAP4_RS10575 or MAP4_RS15275

2. 3-Hydroxy-OPC6-CoA:NAD+ Oxidoreductase
   3-Hydroxy-OPC6-CoA + NAD+ <=> 3-Oxo-OPC6-CoA + H+ + NADH  (cytoplasm)
   Genes: MAP4_RS20330 or MAP4_RS15275 or MAP4_RS10575 or WP_010948975.1

3. 3-Hydroxy-OPC8-CoA:NAD+ Oxidoreductase
   3-Hydroxy-OPC8-CoA + NAD+ <=> 3-Oxo-OPC8-CoA + H+ + NADH  (cytoplasm)
   Genes: MAP4_RS20330 or WP_010948975.1 or MAP4_RS10575 or MAP4_RS15275

Genes: MAP4_RS20330, WP_010948975.1, MAP4_RS10575, MAP4_RS15275